Organism: Mus musculus
Category: Metabolic

Summary:
A triglyceride (TG, triacylglycerol, TAG, or triacylglyceride) is an ester derived from glycerol and three fatty acids. Triglycerides are the main constituents of body fat in humans and other animals, as well as vegetable fat. They are also present in the blood to enable the bidirectional transference of adipose fat and blood glucose from the liver, and are a major component of human skin oils (Wikipedia). De novo biosynthesis of triglycerides is also known as the phosphatidic acid pathway, and it is mainly associated with the liver and adipose tissue. All membrane-localized enzymes are coloured dark green in the image. First, dihydroxyacetone phosphate (or glycerone phosphate) from glycolysis is used by the cytosolic enzyme glycerol-3-phosphate dehydrogenase [NAD(+)] to synthesize sn-glycerol 3-phosphate. Second, the mitochondrial outer membrane enzyme glycerol-3-phosphate acyltransferase esterifies an acyl-group to the sn-1 position of sn-glycerol 3-phosphate to form 1-acyl-sn-glycerol 3-phosphate (lysophosphatidic acid or LPA). The next three steps are localized to the endoplasmic reticulum membrane. The enzyme 1-acyl-sn-glycerol-3-phosphate acyltransferase converts LPA into phosphatidic acid (1,2-diacyl-sn-glycerol 3-phosphate) by esterifying an acyl-group to the sn-2 position of the glycerol backbone. Next, magnesium-dependent phosphatidate phosphatase catalyzes the conversion of phosphatidic acid into diacylglycerol. Last, the enzyme diacylglycerol O-acyltransferase synthesizes triacylglycerol from diacylglycerol and a fatty acyl-CoA.

Steps:
1. NADH + Dihydroxyacetone phosphate + Hydrogen Ion => NAD + Glycerol 3-phosphate; enzyme: Glycerol-3-phosphate dehydrogenase [NAD(+)], cytoplasmic (Gpd1)
2. Myristoleoyl-CoA + Glycerol 3-phosphate => Coenzyme A + LPA(14:1(9Z)/0:0); enzyme: Glycerol-3-phosphate acyltransferase 1, mitochondrial (Gpam)
3. Transport: LPA(14:1(9Z)/0:0) [Mitochondrial Outer Membrane] => LPA(14:1(9Z)/0:0) [Endoplasmic Reticulum Membrane]
4. LPA(14:1(9Z)/0:0) + Stearidonoyl-CoA => Coenzyme A + PA(14:1(9Z)/18:4(6Z,9Z,12Z,15Z)); enzyme: 1-acyl-sn-glycerol-3-phosphate acyltransferase beta (Agpat2)
5. Water + PA(14:1(9Z)/18:4(6Z,9Z,12Z,15Z)) => DG(14:1(9Z)/18:4(6Z,9Z,12Z,15Z)/0:0) + Phosphate; enzyme: Phosphatidate phosphatase LPIN1 (Lpin1)
6. DG(14:1(9Z)/18:4(6Z,9Z,12Z,15Z)/0:0) + Stearidonoyl-CoA => Coenzyme A + TG(14:1(9Z)/18:4(6Z,9Z,12Z,15Z)/18:4(6Z,9Z,12Z,15Z)); enzyme: Diacylglycerol O-acyltransferase 1 (Dgat1)

Linked pathways:
Glycolysis via Dihydroxyacetone phosphate

Proteins:
Diacylglycerol O-acyltransferase 1 (Dgat1, Q9Z2A7); Glycerol-3-phosphate acyltransferase 1, mitochondrial (Gpam, Q61586); Phosphatidate phosphatase LPIN1 (Lpin1, Q91ZP3); 1-acyl-sn-glycerol-3-phosphate acyltransferase beta (Agpat2, Q8K3K7); Glycerol-3-phosphate dehydrogenase [NAD(+)], cytoplasmic (Gpd1, P13707)

Metabolites:
Coenzyme A; DG(14:1(9Z)/18:4(6Z,9Z,12Z,15Z)/0:0); Dihydroxyacetone phosphate; Glycerol 3-phosphate; Hydrogen Ion; LPA(14:1(9Z)/0:0); Myristoleoyl-CoA; NAD; NADH; PA(14:1(9Z)/18:4(6Z,9Z,12Z,15Z)); Phosphate; Stearidonoyl-CoA; TG(14:1(9Z)/18:4(6Z,9Z,12Z,15Z)/18:4(6Z,9Z,12Z,15Z)); Water

Pathway: De Novo Triacylglycerol Biosynthesis TG(14:1(9Z)/18:4(6Z,9Z,12Z,15Z)/18:4(6Z,9Z,12Z,15Z)) (SMP0064572, PW065582)